Cardiolipin Biosynthesis CL(a-13:0/18:0/a-21:0/22:0) (SMP0696956)

Organism: Rattus norvegicus
Category: Metabolite Pathway / Metabolic
Propagated by homology from SMP0239658

Summary
Cardiolipin (CL) is an important component of the inner mitochondrial membrane where it constitutes about 20% of the total lipid composition. It is essential for the optimal function of numerous enzymes that are involved in mitochondrial energy metabolism (Wikipedia). Cardiolipin biosynthesis occurs mainly in the mitochondria, but there also exists an alternative synthesis route for CDP-diacylglycerol that takes place in the endoplasmic reticulum. This second route may supplement this pathway. All membrane-localized enzymes are coloured dark green in the image. First, dihydroxyacetone phosphate (or glycerone phosphate) from glycolysis is used by the cytosolic enzyme glycerol-3-phosphate dehydrogenase [NAD(+)] to synthesize sn-glycerol 3-phosphate. Second, the mitochondrial outer membrane enzyme glycerol-3-phosphate acyltransferase esterifies an acyl-group to the sn-1 position of sn-glycerol 3-phosphate to form 1-acyl-sn-glycerol 3-phosphate (lysophosphatidic acid or LPA). Third, the enzyme 1-acyl-sn-glycerol-3-phosphate acyltransferase converts LPA into phosphatidic acid (PA or 1,2-diacyl-sn-glycerol 3-phosphate) by esterifying an acyl-group to the sn-2 position of the glycerol backbone. PA is then transferred to the inner mitochondrial membrane to continue cardiolipin synthesis. Fourth, magnesium-dependent phosphatidate cytidylyltransferase catalyzes the conversion of PA into CDP-diacylglycerol. Fifth, CDP-diacylglycerol--glycerol-3-phosphate 3-phosphatidyltransferase synthesizes phosphatidylglycerophosphate (PGP). Sixth, phosphatidylglycerophosphatase and protein-tyrosine phosphatase dephosphorylates PGP to form phosphatidylglycerol (PG). Last, cardiolipin synthase catalyzes the synthesis of cardiolipin by transferring a phosphatidyl group from a second CDP-diacylglycerol to PG. It requires a divalent metal cation cofactor.

References
PMID 15057822, PMID 22673903, PMID 15489334, PMID 15632090